A KEGG organism pathway
Organism: Dehalococcoides mccartyi DCMB5 (Prokaryotes > Bacteria > Chloroflexota > Dehalococcoides)
The steps and any description are KEGG's general ones. This genome's genes are matched to them by orthology.

Reaction sequence 1 (genes listed for only part of it):
1) GTP => 2,5-Diamino-6-(5-phospho-D-ribosylamino)pyrimidin-4(3H)-one. GTP + 4 H2O <=> Formate + 2,5-Diamino-6-(5-phospho-D-ribosylamino)pyrimidin-4(3H)-one + 2 Orthophosphate (R00425, EC 3.5.4.25). Catalysed by 3,4-dihydroxy 2-butanone 4-phosphate synthase / GTP cyclohydrolase II: ribBA (dcmb_1052).
2) 2,5-Diamino-6-(5-phospho-D-ribosylamino)pyrimidin-4(3H)-one => 5-Amino-6-(5'-phosphoribosylamino)uracil. 2,5-Diamino-6-(5-phospho-D-ribosylamino)pyrimidin-4(3H)-one + H2O <=> 5-Amino-6-(5'-phosphoribosylamino)uracil + Ammonia (R03459, EC 3.5.4.26). Catalysed by diaminohydroxyphosphoribosylaminopyrimidine deaminase / 5-amino-6-(5-phosphoribosylamino)uracil reductase: ribD (dcmb_1054).
3) 5-Amino-6-(5'-phosphoribosylamino)uracil => 5-Amino-6-(5'-phospho-D-ribitylamino)uracil. 5-Amino-6-(5'-phospho-D-ribitylamino)uracil + NADP+ <=> 5-Amino-6-(5'-phosphoribosylamino)uracil + NADPH + H+ (R03458, EC 1.1.1.193). Catalysed by diaminohydroxyphosphoribosylaminopyrimidine deaminase / 5-amino-6-(5-phosphoribosylamino)uracil reductase: ribD.
4) 5-Amino-6-(5'-phospho-D-ribitylamino)uracil => 5-Amino-6-(1-D-ribitylamino)uracil. Reaction R07280. No gene is listed for this step.
5) New starting compound: D-Ribulose 5-phosphate => L-3,4-Dihydroxybutan-2-one 4-phosphate. D-Ribulose 5-phosphate <=> L-3,4-Dihydroxybutan-2-one 4-phosphate + Formate (R07281, EC 4.1.99.12). Catalysed by 3,4-dihydroxy 2-butanone 4-phosphate synthase / GTP cyclohydrolase II: ribBA.
6) 5-Amino-6-(1-D-ribitylamino)uracil + L-3,4-Dihydroxybutan-2-one 4-phosphate => 6,7-Dimethyl-8-(D-ribityl)lumazine. 5-Amino-6-(1-D-ribitylamino)uracil + L-3,4-Dihydroxybutan-2-one 4-phosphate <=> 6,7-Dimethyl-8-(D-ribityl)lumazine + 2 H2O + Orthophosphate (R04457, EC 2.5.1.78). Catalysed by 6,7-dimethyl-8-ribityllumazine synthase: ribH (dcmb_1051).
7) 6,7-Dimethyl-8-(D-ribityl)lumazine => Riboflavin. 2 6,7-Dimethyl-8-(D-ribityl)lumazine <=> Riboflavin + 5-Amino-6-(1-D-ribitylamino)uracil (R00066, EC 2.5.1.9). Catalysed by riboflavin synthase: ribE (dcmb_1053).
8) Riboflavin => FMN. ATP + Riboflavin <=> ADP + FMN (R00549, EC 2.7.1.26). Catalysed by riboflavin kinase / FMN adenylyltransferase: ribC (dcmb_610).
9) FMN => FAD. ATP + FMN <=> Diphosphate + FAD (R00161, EC 2.7.7.2). Catalysed by riboflavin kinase / FMN adenylyltransferase: ribC.

Further reactions:
* Dimethylallyl diphosphate => Dimethylallyl phosphate. Dimethylallyl diphosphate + H2O <=> Dimethylallyl phosphate + Orthophosphate (R12896, EC 3.6.1.-). Catalysed by ADP-ribose diphosphatase: dcmb_467.

This pathway is Riboflavin metabolism - Dehalococcoides mccartyi DCMB5.
KEGG pathway dmd00740
Class: Metabolism > Metabolism of cofactors and vitamins
